A KEGG organism pathway
Organism: Methylocystis sp. SB2 (Prokaryotes > Bacteria > Alphaproteobacteria > Methylocystis)
The steps and any description are KEGG's general ones. This genome's genes are matched to them by orthology.
Only part of this genome's gene assignments is listed here.

Reaction sequence 1 (genes listed for only part of it)
1) Pyruvate => (S)-2-Acetolactate. (S)-2-Acetolactate + CO2 <=> 2 Pyruvate (R00226, EC 2.2.1.6). Catalysed by acetolactate synthase I/III small subunit: ilvN (LNB28_09060).
2) (S)-2-Acetolactate <=> 3-Hydroxy-3-methyl-2-oxobutanoic acid (R05071, EC 1.1.1.86). Catalysed by ketol-acid reductoisomerase: ilvC (LNB28_09055).
3) 3-Hydroxy-3-methyl-2-oxobutanoic acid => (R)-2,3-Dihydroxy-3-methylbutanoate. (R)-2,3-Dihydroxy-3-methylbutanoate + NADP+ <=> 3-Hydroxy-3-methyl-2-oxobutanoic acid + NADPH + H+ (R04440, EC 1.1.1.86). Catalysed by ketol-acid reductoisomerase: ilvC.
Alternative to steps 2-3: (S)-2-Acetolactate => (R)-2,3-Dihydroxy-3-methylbutanoate. (R)-2,3-Dihydroxy-3-methylbutanoate + NADP+ <=> (S)-2-Acetolactate + NADPH + H+ (R04439, EC 1.1.1.86). Catalysed by ketol-acid reductoisomerase: ilvC.
4) (R)-2,3-Dihydroxy-3-methylbutanoate => 3-Methyl-2-oxobutanoic acid. (R)-2,3-Dihydroxy-3-methylbutanoate <=> 3-Methyl-2-oxobutanoic acid + H2O (R04441, EC 4.2.1.9). Catalysed by dihydroxy-acid dehydratase: ilvD (LNB28_01210).
5) 3-Methyl-2-oxobutanoic acid <=> L-Valine. Reaction R01214.
6) New starting compound: 2-Oxobutanoate => (S)-2-Aceto-2-hydroxybutanoate. Pyruvate + 2-Oxobutanoate <=> (S)-2-Aceto-2-hydroxybutanoate + CO2 (R08648, EC 2.2.1.6). Catalysed by acetolactate synthase I/III small subunit: ilvN.
7) (S)-2-Aceto-2-hydroxybutanoate <=> (R)-3-Hydroxy-3-methyl-2-oxopentanoate (R05069, EC 1.1.1.86). Catalysed by ketol-acid reductoisomerase: ilvC.
8) (R)-3-Hydroxy-3-methyl-2-oxopentanoate => (R)-2,3-Dihydroxy-3-methylpentanoate. (R)-2,3-Dihydroxy-3-methylpentanoate + NADP+ <=> (R)-3-Hydroxy-3-methyl-2-oxopentanoate + NADPH + H+ (R05068, EC 1.1.1.86). Catalysed by ketol-acid reductoisomerase: ilvC.
9) (R)-2,3-Dihydroxy-3-methylpentanoate => (S)-3-Methyl-2-oxopentanoic acid. (R)-2,3-Dihydroxy-3-methylpentanoate <=> (S)-3-Methyl-2-oxopentanoic acid + H2O (R05070, EC 4.2.1.9). Catalysed by dihydroxy-acid dehydratase: ilvD.
10) (S)-3-Methyl-2-oxopentanoic acid <=> L-Isoleucine. Reaction R02199.

Reaction sequence 2 (genes listed for only part of it)
1) 5-Phospho-alpha-D-ribose 1-diphosphate => 1-(5-Phospho-D-ribosyl)-ATP. 1-(5-Phospho-D-ribosyl)-ATP + Diphosphate <=> ATP + 5-Phospho-alpha-D-ribose 1-diphosphate (R01071, EC 2.4.2.17). Catalysed by ATP phosphoribosyltransferase: hisG (LNB28_15400).
2) 1-(5-Phospho-D-ribosyl)-ATP => Phosphoribosyl-AMP. Reaction R04035.
3) Phosphoribosyl-AMP => 5-(5-Phospho-D-ribosylaminoformimino)-1-(5-phosphoribosyl)-imidazole-4-carboxamide. Phosphoribosyl-AMP + H2O <=> 5-(5-Phospho-D-ribosylaminoformimino)-1-(5-phosphoribosyl)-imidazole-4-carboxamide (R04037, EC 3.5.4.19). Catalysed by phosphoribosyl-AMP cyclohydrolase: hisI (LNB28_03040).
4) 5-(5-Phospho-D-ribosylaminoformimino)-1-(5-phosphoribosyl)-imidazole-4-carboxamide => N-(5'-Phospho-D-1'-ribulosylformimino)-5-amino-1-(5''-phospho-D-ribosyl)-4-imidazolecarboxamide. Reaction R04640.
5) N-(5'-Phospho-D-1'-ribulosylformimino)-5-amino-1-(5''-phospho-D-ribosyl)-4-imidazolecarboxamide => D-erythro-1-(Imidazol-4-yl)glycerol 3-phosphate. N-(5'-Phospho-D-1'-ribulosylformimino)-5-amino-1-(5''-phospho-D-ribosyl)-4-imidazolecarboxamide + L-Glutamine <=> D-erythro-1-(Imidazol-4-yl)glycerol 3-phosphate + 1-(5'-Phosphoribosyl)-5-amino-4-imidazolecarboxamide + L-Glutamate (R04558, EC 4.3.2.10). Catalysed by imidazole glycerol-phosphate synthase subunit HisF: hisF (LNB28_14880); imidazole glycerol-phosphate synthase subunit HisH: hisH (LNB28_14870).
6) D-erythro-1-(Imidazol-4-yl)glycerol 3-phosphate => 3-(Imidazol-4-yl)-2-oxopropyl phosphate. D-erythro-1-(Imidazol-4-yl)glycerol 3-phosphate <=> 3-(Imidazol-4-yl)-2-oxopropyl phosphate + H2O (R03457, EC 4.2.1.19). Catalysed by imidazoleglycerol-phosphate dehydratase: hisB (LNB28_14860).
7) 3-(Imidazol-4-yl)-2-oxopropyl phosphate => L-Histidinol phosphate. Reaction R03243.
8) L-Histidinol phosphate => L-Histidinol. L-Histidinol phosphate + H2O <=> L-Histidinol + Orthophosphate (R03013, EC 3.1.3.15). Catalysed by histidinol-phosphatase: hisN (LNB28_02470).
9) L-Histidinol => L-Histidinal. L-Histidinol + NAD+ <=> L-Histidinal + NADH + H+ (R03012, EC 1.1.1.23). Catalysed by histidinol dehydrogenase: hisD (LNB28_16170).
10) L-Histidinal => L-Histidine. L-Histidinal + H2O + NAD+ <=> L-Histidine + NADH + H+ (R01163, EC 1.1.1.23). Catalysed by histidinol dehydrogenase: hisD.

Reaction sequence 3 (genes listed for only part of it)
1) L-Glutamate => N-Acetyl-L-glutamate. Acetyl-CoA + L-Glutamate <=> CoA + N-Acetyl-L-glutamate (R00259, EC 2.3.1.1). Catalysed by glutamate N-acetyltransferase / amino-acid N-acetyltransferase: argJ (LNB28_05245).
2) N-Acetyl-L-glutamate => N-Acetyl-L-glutamate 5-phosphate. ATP + N-Acetyl-L-glutamate <=> ADP + N-Acetyl-L-glutamate 5-phosphate (R02649, EC 2.7.2.8). Catalysed by acetylglutamate kinase: argB (LNB28_05860).
3) N-Acetyl-L-glutamate 5-phosphate => N-Acetyl-L-glutamate 5-semialdehyde. N-Acetyl-L-glutamate 5-semialdehyde + Orthophosphate + NADP+ <=> N-Acetyl-L-glutamate 5-phosphate + NADPH + H+ (R03443, EC 1.2.1.38). Catalysed by N-acetyl-gamma-glutamyl-phosphate reductase: argC (LNB28_03405).
4) N-Acetyl-L-glutamate 5-semialdehyde => N-Acetylornithine. Reaction R02283.
5) N-Acetylornithine => L-Ornithine. N-Acetylornithine + H2O <=> Acetate + L-Ornithine (R00669, EC 3.5.1.16). Catalysed by acetylornithine deacetylase: argE (LNB28_00065). Alternatively: N-Acetylornithine + L-Glutamate <=> L-Ornithine + N-Acetyl-L-glutamate (R02282, EC 2.3.1.35). Catalysed by glutamate N-acetyltransferase / amino-acid N-acetyltransferase: argJ.

Reaction sequence 4 (genes listed for only part of it)
1) Glycerone phosphate <=> D-Glyceraldehyde 3-phosphate. D-Glyceraldehyde 3-phosphate <=> Glycerone phosphate (R01015, EC 5.3.1.1). Catalysed by triosephosphate isomerase (TIM): tpiA (LNB28_16385).
2) D-Glyceraldehyde 3-phosphate <=> 3-Phospho-D-glyceroyl phosphate. D-Glyceraldehyde 3-phosphate + Orthophosphate + NAD+ <=> 3-Phospho-D-glyceroyl phosphate + NADH + H+ (R01061, EC 1.2.1.12). Catalysed by glyceraldehyde 3-phosphate dehydrogenase (phosphorylating): gap (LNB28_10600).
3) 3-Phospho-D-glyceroyl phosphate <=> 3-Phospho-D-glycerate. Reaction R01512.
4) 3-Phospho-D-glycerate <=> 2-Phospho-D-glycerate. 2-Phospho-D-glycerate <=> 3-Phospho-D-glycerate (R01518, EC 5.4.2.11). Catalysed by 2,3-bisphosphoglycerate-dependent phosphoglycerate mutase: LNB28_01285.
5) 2-Phospho-D-glycerate <=> Phosphoenolpyruvate. 2-Phospho-D-glycerate <=> Phosphoenolpyruvate + H2O (R00658, EC 4.2.1.11). Catalysed by enolase 1/2/3: eno (LNB28_05055).
6) Phosphoenolpyruvate => Pyruvate. ATP + Pyruvate <=> ADP + Phosphoenolpyruvate (R00200, EC 2.7.1.40). Catalysed by pyruvate kinase: pyk (LNB28_16635).

Reaction sequence 5
1) 3-Phospho-D-glycerate <=> 3-Phosphonooxypyruvate. 3-Phospho-D-glycerate + NAD+ <=> 3-Phosphonooxypyruvate + NADH + H+ (R01513, EC 1.1.1.95). Catalysed by D-3-phosphoglycerate dehydrogenase / 2-oxoglutarate reductase: serA (LNB28_11490).
2) 3-Phosphonooxypyruvate <=> O-Phospho-L-serine. O-Phospho-L-serine + 2-Oxoglutarate <=> 3-Phosphonooxypyruvate + L-Glutamate (R04173, EC 2.6.1.52). Catalysed by phosphoserine aminotransferase: LNB28_11505.
3) O-Phospho-L-serine => L-Serine. O-Phospho-L-serine + H2O <=> L-Serine + Orthophosphate (R00582, EC 3.1.3.3). Catalysed by phosphoserine phosphatase: serB (LNB28_01725).

Reaction sequence 6
1) L-Serine => O-Acetyl-L-serine. L-Serine + Acetyl-CoA <=> O-Acetyl-L-serine + CoA (R00586, EC 2.3.1.30). Catalysed by serine O-acetyltransferase: LNB28_06015, cysE (LNB28_08255), LNB28_12440.
2) O-Acetyl-L-serine + Hydrogen sulfide => L-Cysteine. O-Acetyl-L-serine + Hydrogen sulfide <=> L-Cysteine + Acetate (R00897, EC 2.5.1.47). Catalysed by cysteine synthase: cysK (LNB28_01550), cysK (LNB28_12315).

Reaction sequence 7 (genes listed for only part of it)
1) L-Glutamate => L-Glutamyl 5-phosphate. ATP + L-Glutamate <=> ADP + L-Glutamyl 5-phosphate (R00239, EC 2.7.2.11). Catalysed by glutamate 5-kinase: proB (LNB28_01875).
2) L-Glutamyl 5-phosphate => L-Glutamate 5-semialdehyde. Reaction R03313.
3) L-Glutamate 5-semialdehyde => (S)-1-Pyrroline-5-carboxylate. L-Glutamate 5-semialdehyde <=> (S)-1-Pyrroline-5-carboxylate + H2O (R03314). Non-enzymatic.
4) (S)-1-Pyrroline-5-carboxylate => L-Proline. L-Proline + NADP+ <=> (S)-1-Pyrroline-5-carboxylate + NADPH + H+ (R01251, EC 1.5.1.2). Catalysed by pyrroline-5-carboxylate reductase: proC (LNB28_00715).

Reaction sequence 8 (genes listed for only part of it)
1) L-Aspartate => 4-Phospho-L-aspartate. Reaction R00480.
2) 4-Phospho-L-aspartate => L-Aspartate 4-semialdehyde. L-Aspartate 4-semialdehyde + Orthophosphate + NADP+ <=> 4-Phospho-L-aspartate + NADPH + H+ (R02291, EC 1.2.1.11). Catalysed by aspartate-semialdehyde dehydrogenase: LNB28_03875.
3) L-Aspartate 4-semialdehyde => (2S,4S)-4-Hydroxy-2,3,4,5-tetrahydrodipicolinate. L-Aspartate 4-semialdehyde + Pyruvate <=> (2S,4S)-4-Hydroxy-2,3,4,5-tetrahydrodipicolinate + H2O (R10147, EC 4.3.3.7). Catalysed by 4-hydroxy-tetrahydrodipicolinate synthase: dapA (LNB28_13545).
4) (2S,4S)-4-Hydroxy-2,3,4,5-tetrahydrodipicolinate => 2,3,4,5-Tetrahydrodipicolinate. 2,3,4,5-Tetrahydrodipicolinate + NAD+ + H2O <=> (2S,4S)-4-Hydroxy-2,3,4,5-tetrahydrodipicolinate + NADH + H+ (R04198, EC 1.17.1.8). Catalysed by 4-hydroxy-tetrahydrodipicolinate reductase: dapB (LNB28_01290). Alternatively: 2,3,4,5-Tetrahydrodipicolinate + NADP+ + H2O <=> (2S,4S)-4-Hydroxy-2,3,4,5-tetrahydrodipicolinate + NADPH + H+ (R04199, EC 1.17.1.8). Catalysed by 4-hydroxy-tetrahydrodipicolinate reductase: dapB.
5) 2,3,4,5-Tetrahydrodipicolinate => N-Succinyl-2-L-amino-6-oxoheptanedioate. Succinyl-CoA + 2,3,4,5-Tetrahydrodipicolinate + H2O <=> CoA + N-Succinyl-2-L-amino-6-oxoheptanedioate (R04365, EC 2.3.1.117). Catalysed by 2,3,4,5-tetrahydropyridine-2,6-dicarboxylate N-succinyltransferase: dapD (LNB28_05840).
6) N-Succinyl-2-L-amino-6-oxoheptanedioate => N-Succinyl-LL-2,6-diaminoheptanedioate. Reaction R04475.
7) N-Succinyl-LL-2,6-diaminoheptanedioate => LL-2,6-Diaminoheptanedioate. N-Succinyl-LL-2,6-diaminoheptanedioate + H2O <=> Succinate + LL-2,6-Diaminoheptanedioate (R02734, EC 3.5.1.18). Catalysed by succinyl-diaminopimelate desuccinylase: dapE (LNB28_05830).
8) LL-2,6-Diaminoheptanedioate <=> meso-2,6-Diaminoheptanedioate (R02735, EC 5.1.1.7). Catalysed by diaminopimelate epimerase: dapF (LNB28_02555).
9) meso-2,6-Diaminoheptanedioate => L-Lysine. meso-2,6-Diaminoheptanedioate <=> L-Lysine + CO2 (R00451, EC 4.1.1.20). Catalysed by diaminopimelate decarboxylase: lysA (LNB28_10725).

Reaction sequence 9 (genes listed for only part of it)
1) Phosphoenolpyruvate + D-Erythrose 4-phosphate => 2-Dehydro-3-deoxy-D-arabino-heptonate 7-phosphate. Reaction R01826.
2) 2-Dehydro-3-deoxy-D-arabino-heptonate 7-phosphate => 3-Dehydroquinate. 2-Dehydro-3-deoxy-D-arabino-heptonate 7-phosphate <=> 3-Dehydroquinate + Orthophosphate (R03083, EC 4.2.3.4). Catalysed by shikimate kinase / 3-dehydroquinate synthase: aroB (LNB28_09040).
3) 3-Dehydroquinate => 3-Dehydroshikimate. 3-Dehydroquinate <=> 3-Dehydroshikimate + H2O (R03084, EC 4.2.1.10). Catalysed by 3-dehydroquinate dehydratase II: aroQ (LNB28_03620).
4) 3-Dehydroshikimate => Shikimate. Reaction R02413.
5) Shikimate => Shikimate 3-phosphate. ATP + Shikimate <=> ADP + Shikimate 3-phosphate (R02412, EC 2.7.1.71). Catalysed by shikimate kinase / 3-dehydroquinate synthase: aroB.
6) Shikimate 3-phosphate => 5-O-(1-Carboxyvinyl)-3-phosphoshikimate. Phosphoenolpyruvate + Shikimate 3-phosphate <=> Orthophosphate + 5-O-(1-Carboxyvinyl)-3-phosphoshikimate (R03460, EC 2.5.1.19). Catalysed by 3-phosphoshikimate 1-carboxyvinyltransferase: aroA (LNB28_00125).
7) 5-O-(1-Carboxyvinyl)-3-phosphoshikimate => Chorismate. 5-O-(1-Carboxyvinyl)-3-phosphoshikimate <=> Chorismate + Orthophosphate (R01714, EC 4.2.3.5). Catalysed by chorismate synthase: aroC (LNB28_15340).

Reaction sequence 10 (genes listed for only part of it)
1) D-Fructose 6-phosphate + D-Glyceraldehyde 3-phosphate <=> D-Erythrose 4-phosphate + D-Xylulose 5-phosphate (R01067, EC 2.2.1.1). Catalysed by transketolase: tkt (LNB28_07750).
2) D-Erythrose 4-phosphate + D-Fructose 6-phosphate <=> Sedoheptulose 7-phosphate + D-Glyceraldehyde 3-phosphate. Reaction R08575.
3) Sedoheptulose 7-phosphate + D-Glyceraldehyde 3-phosphate <=> D-Ribose 5-phosphate + D-Xylulose 5-phosphate (R01641, EC 2.2.1.1). Catalysed by transketolase: tkt.
4) D-Xylulose 5-phosphate <=> D-Ribulose 5-phosphate. D-Ribulose 5-phosphate <=> D-Xylulose 5-phosphate (R01529, EC 5.1.3.1). Catalysed by ribulose-phosphate 3-epimerase: rpe (LNB28_07740).
5) D-Ribulose 5-phosphate <=> D-Ribose 5-phosphate. D-Ribose 5-phosphate <=> D-Ribulose 5-phosphate (R01056, EC 5.3.1.6). Catalysed by ribose 5-phosphate isomerase A: rpiA (LNB28_12625).

Reaction sequence 11 (genes listed for only part of it)
1) L-Aspartate => 4-Phospho-L-aspartate. Reaction R00480.
2) 4-Phospho-L-aspartate => L-Aspartate 4-semialdehyde. Reaction R02291 (LNB28_03875), as in step 2 of reaction sequence 8.
3) L-Aspartate 4-semialdehyde => L-Homoserine. Reaction R01773 or R01775.
4) L-Homoserine => O-Phospho-L-homoserine. ATP + L-Homoserine <=> ADP + O-Phospho-L-homoserine (R01771, EC 2.7.1.39). Catalysed by homoserine kinase type II: thrB (LNB28_15870).
5) O-Phospho-L-homoserine => L-Threonine. O-Phospho-L-homoserine + H2O <=> L-Threonine + Orthophosphate (R01466, EC 4.2.3.1). Catalysed by threonine synthase: thrC (LNB28_04720).

Reaction sequence 12 (genes listed for only part of it)
1) Pyruvate => (R)-2-Methylmalate. Reaction R07399.
2) (R)-2-Methylmalate => 2-Methylmaleate. (R)-2-Methylmalate <=> 2-Methylmaleate + H2O (R03896, EC 4.2.1.35). Catalysed by 3-isopropylmalate/(R)-2-methylmalate dehydratase large subunit: leuC (LNB28_00255); 3-isopropylmalate/(R)-2-methylmalate dehydratase small subunit: leuD (LNB28_10220).
3) 2-Methylmaleate => D-erythro-3-Methylmalate. 2-Methylmaleate + H2O <=> D-erythro-3-Methylmalate (R03898, EC 4.2.1.35). Catalysed by 3-isopropylmalate/(R)-2-methylmalate dehydratase large subunit: leuC; 3-isopropylmalate/(R)-2-methylmalate dehydratase small subunit: leuD.
4) D-erythro-3-Methylmalate => 2-Oxobutanoate. 2-Oxobutanoate + CO2 + NADH + H+ <=> D-erythro-3-Methylmalate + NAD+ (R00994, EC 1.1.1.85). Catalysed by 3-isopropylmalate dehydrogenase: leuB (LNB28_11315).

Reaction sequence 13 (genes listed for only part of it)
1) Carbamoyl phosphate + L-Ornithine => L-Citrulline. Carbamoyl phosphate + L-Ornithine <=> Orthophosphate + L-Citrulline (R01398, EC 2.1.3.3). Catalysed by ornithine carbamoyltransferase: argF (LNB28_10865).
2) L-Citrulline + L-Aspartate => N-(L-Arginino)succinate. Reaction R01954.
3) N-(L-Arginino)succinate => L-Arginine + Fumarate. N-(L-Arginino)succinate <=> Fumarate + L-Arginine (R01086, EC 4.3.2.1). Catalysed by argininosuccinate lyase: argH (LNB28_10625).

Further reactions
L-Cystathionine => L-Homocysteine. L-Cystathionine + H2O <=> L-Homocysteine + Ammonia + Pyruvate (R01286, EC 4.4.1.13). Catalysed by cysteine-S-conjugate beta-lyase: metC (LNB28_00805).
N-Acetyl-L-citrulline => L-Citrulline. N-Acetyl-L-citrulline + H2O <=> Acetate + L-Citrulline (R09107, EC 3.5.1.16). Catalysed by acetylornithine deacetylase: argE.
Chorismate => Anthranilate. Chorismate + Ammonia <=> Anthranilate + Pyruvate + H2O (R00985, EC 4.1.3.27). Catalysed by anthranilate synthase component I: trpE (LNB28_16350).
Chorismate => Anthranilate. Chorismate + L-Glutamine <=> Anthranilate + Pyruvate + L-Glutamate (R00986, EC 4.1.3.27). Catalysed by anthranilate synthase component I: trpE.
1-(2-Carboxyphenylamino)-1-deoxy-D-ribulose 5-phosphate => Indoleglycerol phosphate. 1-(2-Carboxyphenylamino)-1-deoxy-D-ribulose 5-phosphate <=> Indoleglycerol phosphate + CO2 + H2O (R03508, EC 4.1.1.48). Catalysed by indole-3-glycerol phosphate synthase: trpC (LNB28_16320).
Indoleglycerol phosphate => L-Tryptophan. L-Serine + Indoleglycerol phosphate <=> L-Tryptophan + D-Glyceraldehyde 3-phosphate + H2O (R02722, EC 4.2.1.20). Catalysed by tryptophan synthase alpha chain: trpA (LNB28_13715).
D-Fructose 1,6-bisphosphate <=> D-Glyceraldehyde 3-phosphate. D-Fructose 1,6-bisphosphate <=> Glycerone phosphate + D-Glyceraldehyde 3-phosphate (R01068, EC 4.1.2.13). Catalysed by fructose-bisphosphate aldolase, class II: fba (LNB28_07745).
Phenylpyruvate => L-Phenylalanine. L-Phenylalanine + 2-Oxoglutarate <=> Phenylpyruvate + L-Glutamate (R00694, EC 2.6.1.1). Catalysed by aspartate aminotransferase: LNB28_16520.
3-(4-Hydroxyphenyl)pyruvate => L-Tyrosine. L-Tyrosine + 2-Oxoglutarate <=> 3-(4-Hydroxyphenyl)pyruvate + L-Glutamate (R00734, EC 2.6.1.1). Catalysed by aspartate aminotransferase: LNB28_16520.
Citrate <=> Isocitrate (R01324, EC 4.2.1.3). Catalysed by aconitate hydratase A / 2-methylisocitrate dehydratase: acnA (LNB28_09865).
alpha-Isopropylmalate => (2R,3S)-3-Isopropylmalate. (2R,3S)-3-Isopropylmalate <=> alpha-Isopropylmalate (R10170, EC 4.2.1.33). Catalysed by 3-isopropylmalate/(R)-2-methylmalate dehydratase large subunit: leuC; 3-isopropylmalate/(R)-2-methylmalate dehydratase small subunit: leuD.
(2R,3S)-3-Isopropylmalate => 4-Methyl-2-oxopentanoate. (2R,3S)-3-Isopropylmalate + NAD+ <=> 4-Methyl-2-oxopentanoate + CO2 + NADH + H+ (R10052, EC 1.1.1.85). Catalysed by 3-isopropylmalate dehydrogenase: leuB.
L-Aspartate <=> Oxaloacetate. L-Aspartate + 2-Oxoglutarate <=> Oxaloacetate + L-Glutamate (R00355, EC 2.6.1.1). Catalysed by aspartate aminotransferase: LNB28_16520.
L-Glutamate => L-Glutamine. ATP + L-Glutamate + Ammonia <=> ADP + Orthophosphate + L-Glutamine (R00253, EC 6.3.1.2). Catalysed by glutamine synthetase: glnA (LNB28_15760).
L-Glutamine => L-Glutamate. 2 L-Glutamate + NADP+ <=> L-Glutamine + 2-Oxoglutarate + NADPH + H+ (R00114, EC 1.4.1.13). Catalysed by glutamate synthase (NADPH) large chain: gltB (LNB28_02430).
(S)-1-Pyrroline-5-carboxylate => L-Proline. L-Proline + NAD+ <=> (S)-1-Pyrroline-5-carboxylate + NADH + H+ (R01248, EC 1.5.1.2). Catalysed by pyrroline-5-carboxylate reductase: proC.
O-Phospho-L-serine => L-Cysteine. O-Phospho-L-serine + Hydrogen sulfide <=> L-Cysteine + Orthophosphate (R07274, EC 2.5.1.47). Catalysed by cysteine synthase: cysK.
L-Phenylalanine => L-Tyrosine. Tetrahydrobiopterin + L-Phenylalanine + Oxygen <=> Dihydrobiopterin + L-Tyrosine + H2O (R01795, EC 1.14.16.1). Catalysed by phenylalanine-4-hydroxylase: phhA (LNB28_13970).
L-Histidinol => L-Histidine. L-Histidinol + 2 NAD+ + H2O <=> L-Histidine + 2 NADH + 2 H+ (R01158, EC 1.1.1.23). Catalysed by histidinol dehydrogenase: hisD.

This pathway is Biosynthesis of amino acids - Methylocystis sp. SB2.
KEGG pathway mesz01230
Class: Pathway map

Modules complete in this genome
Valine/isoleucine biosynthesis, pyruvate => valine / 2-oxobutanoate => isoleucine (M00019)
Serine biosynthesis, glycerate-3P => serine (M00020)
Cysteine biosynthesis, serine => cysteine (M00021)
Histidine biosynthesis, PRPP => histidine (M00026)
Ornithine biosynthesis, glutamate => ornithine (M00028)
Citrate cycle, first carbon oxidation, oxaloacetate => 2-oxoglutarate (M00010)
Glycolysis, core module involving three-carbon compounds (M00002)
Proline biosynthesis, glutamate => proline (M00015)
Leucine biosynthesis, 2-oxoisovalerate => 2-oxoisocaproate (M00432)
